One subsystem of HB (cumbof/muODE), a genome-scale metabolic model of an organism or community that the file does not name: 48 reactions and 3 genes.

reaction | equation | compartment | EC | gene rule | PMID
sucrose glucohydrolase | H2O + Sucrose -> D-Glucose + D-Fructose | cytosol | 3.2.1.26, 3.2.1.48 | DS996841_1_460 | -
ATP:D-glucose 6-phosphotransferase | ATP + D-Glucose -> H+ + ADP + D-glucose-6-phosphate | cytosol | 2.7.1.1, 2.7.1.2 | DS996842_1_203 | -
D-glucose-6-phosphate aldose-ketose-isomerase | D-glucose-6-phosphate <-> D-fructose-6-phosphate | cytosol | 5.3.1.9 | DS996842_1_338 | -
beta-D-Glucose 6-phosphate ketol-isomerase | beta-D-Glucose 6-phosphate <-> D-fructose-6-phosphate | cytosol | 5.3.1.9 | DS996842_1_338 | -
alpha-D-Glucose 6-phosphate ketol-isomerase | D-glucose-6-phosphate <-> beta-D-Glucose 6-phosphate | cytosol | 5.3.1.9 | DS996842_1_338 | -
ITP:D-glucose 6-phosphotransferase | D-Glucose + ITP -> H+ + D-glucose-6-phosphate + IDP | cytosol | 2.7.1.1, 2.7.1.2 | DS996842_1_203 | -
dATP:D-glucose 6-phosphotransferase | D-Glucose + dATP -> H+ + D-glucose-6-phosphate + dADP | cytosol | 2.7.1.1, 2.7.1.2 | DS996842_1_203 | -
ATP:D-fructose 6-phosphotransferase | ATP + D-Fructose -> H+ + ADP + D-fructose-6-phosphate | cytosol | 2.7.1.1, 2.7.1.2 | DS996842_1_203 | -
ITP:D-fructose 6-phosphotransferase | ITP + D-Fructose -> H+ + IDP + D-fructose-6-phosphate | cytosol | 2.7.1.1, 2.7.1.2 | DS996842_1_203 | -
dATP:D-fructose 6-phosphotransferase | D-Fructose + dATP -> H+ + D-fructose-6-phosphate + dADP | cytosol | 2.7.1.1, 2.7.1.2 | DS996842_1_203 | -
ATP:D-fructose 6-phosphotransferase | ATP + D-Fructose -> H+ + ADP + 6-O-phosphonato-beta-D-fructofuranose | cytosol | 2.7.1.1, 2.7.1.2 | DS996842_1_203 | -
alpha-D-Glucose 6-phosphate ketol-isomerase | 6-O-phosphonato-alpha-D-glucopyranose <-> 6-O-phosphonato-beta-D-fructofuranose | cytosol | 5.3.1.9 | DS996842_1_338 | -
ITP:D-fructose 6-phosphotransferase | ITP + D-Fructose -> H+ + IDP + 6-O-phosphonato-beta-D-fructofuranose | cytosol | 2.7.1.1, 2.7.1.2 | DS996842_1_203 | -
dATP:D-fructose 6-phosphotransferase | D-Fructose + dATP -> H+ + dADP + 6-O-phosphonato-beta-D-fructofuranose | cytosol | 2.7.1.1, 2.7.1.2 | DS996842_1_203 | -
ATP:D-mannose 6-phosphotransferase | ATP + D-Mannose -> H+ + ADP + D-mannose-6-phosphate | cytosol | 2.7.1.1, 2.7.1.2 | DS996842_1_203 | -
ITP:D-mannose 6-phosphotransferase | ITP + D-Mannose -> H+ + IDP + D-mannose-6-phosphate | cytosol | 2.7.1.1, 2.7.1.2 | DS996842_1_203 | -
dATP:D-mannose 6-phosphotransferase | dATP + D-Mannose -> H+ + D-mannose-6-phosphate + dADP | cytosol | 2.7.1.1, 2.7.1.2 | DS996842_1_203 | -
ATP:beta-D-glucose 6-phosphotransferase | beta-D-Glucose + ATP -> H+ + ADP + beta-D-Glucose 6-phosphate | cytosol | 2.7.1.1, 2.7.1.2 | DS996842_1_203 | -
ATP:D-glucosamine 6-phosphotransferase | ATP + GLUM -> H+ + ADP + D-Glucosamine phosphate | cytosol | 2.7.1.1, 2.7.1.2 | DS996842_1_203 | -
ITP:D-glucosamine 6-phosphotransferase | ITP + GLUM -> H+ + IDP + D-Glucosamine phosphate | cytosol | 2.7.1.1, 2.7.1.2 | DS996842_1_203 | -
dATP:D-glucosamine 6-phosphotransferase | dATP + GLUM -> H+ + D-Glucosamine phosphate + dADP | cytosol | 2.7.1.1, 2.7.1.2 | DS996842_1_203 | -
Raffinose fructohydrolase | H2O + Melitose -> D-Fructose + Melibiose | cytosol | 3.2.1.26, 3.2.1.48 | DS996841_1_460 | -
ATP:D-hexose 6-phosphotransferase | ATP + D-Hexose -> ADP + D-Hexose 6-phosphate | cytosol | 2.7.1.1, 2.7.1.2 | DS996842_1_203 | -
ITP:D-hexose 6-phosphotransferase | ITP + D-Hexose -> IDP + D-Hexose 6-phosphate | cytosol | 2.7.1.1, 2.7.1.2 | DS996842_1_203 | -
dATP:D-hexose 6-phosphotransferase | dATP + D-Hexose -> dADP + D-Hexose 6-phosphate | cytosol | 2.7.1.1, 2.7.1.2 | DS996842_1_203 | -
ATP:D-hexose 6-phosphotransferase | ATP + Sorbitol -> H+ + ADP + Sorbitol 6-phosphate | cytosol | 2.7.1.1, 2.7.1.2 | DS996842_1_203 | -
ITP:D-hexose 6-phosphotransferase | ITP + Sorbitol -> H+ + IDP + Sorbitol 6-phosphate | cytosol | 2.7.1.1, 2.7.1.2 | DS996842_1_203 | -
dATP:D-hexose 6-phosphotransferase | dATP + Sorbitol -> H+ + dADP + Sorbitol 6-phosphate | cytosol | 2.7.1.1, 2.7.1.2 | DS996842_1_203 | -
Stachyose fructohydrolase | H2O + Stachyose -> D-Fructose + Manninotriose | cytosol | 3.2.1.26, 3.2.1.48 | DS996841_1_460 | -
Sucrose 6-phosphate fructohydrolase | H2O + 6-Phosphosucrose -> D-glucose-6-phosphate + D-Fructose | cytosol | 3.2.1.26, 3.2.1.48 | DS996841_1_460 | -
ITP:D-glucose 6-phosphotransferase | beta-D-Glucose + ITP -> H+ + IDP + beta-D-Glucose 6-phosphate | cytosol | 2.7.1.1, 2.7.1.2 | DS996842_1_203 | -
sucrose alpha-glucohydrolase | H2O + Sucrose -> ALPHA-D-GLUCOSE + FRUCTOSE | cytosol | 3.2.1.26, 3.2.1.48 | DS996841_1_460 | -
ITP:D-glucose 6-phosphotransferase | ITP + ALPHA-D-GLUCOSE -> H+ + IDP + 6-O-phosphonato-alpha-D-glucopyranose | cytosol | 2.7.1.1, 2.7.1.2 | DS996842_1_203 | -
dATP:D-glucose 6-phosphotransferase | dATP + ALPHA-D-GLUCOSE -> H+ + dADP + 6-O-phosphonato-alpha-D-glucopyranose | cytosol | 2.7.1.1, 2.7.1.2 | DS996842_1_203 | -
ATP:alpha-D-glucose 6-phosphotransferase | ATP + ALPHA-D-GLUCOSE -> H+ + ADP + 6-O-phosphonato-alpha-D-glucopyranose | cytosol | 2.7.1.1, 2.7.1.2 | DS996842_1_203 | -
ATP:D-fructose 6-phosphotransferase | ATP + FRUCTOSE -> H+ + ADP + 6-O-phosphonato-beta-D-fructofuranose | cytosol | 2.7.1.1, 2.7.1.2 | DS996842_1_203 | -
dATP:D-glucose 6-phosphotransferase | beta-D-Glucose + dATP -> H+ + dADP + beta-D-Glucose 6-phosphate | cytosol | 2.7.1.1, 2.7.1.2 | DS996842_1_203 | -
ATP:D-mannose 6-phosphotransferase | ATP + ALPHA-D-MANNOSE -> H+ + ADP + D-mannose-6-phosphate | cytosol | 2.7.1.1, 2.7.1.2 | DS996842_1_203 | -
ATP:D-mannose 6-phosphotransferase | ATP + beta-D-Mannose -> H+ + ADP + D-mannose-6-phosphate | cytosol | 2.7.1.1, 2.7.1.2 | DS996842_1_203 | -
ITP:D-mannose 6-phosphotransferase | ITP + ALPHA-D-MANNOSE -> H+ + IDP + D-mannose-6-phosphate | cytosol | 2.7.1.1, 2.7.1.2 | DS996842_1_203 | -
ITP:D-mannose 6-phosphotransferase | ITP + beta-D-Mannose -> H+ + IDP + D-mannose-6-phosphate | cytosol | 2.7.1.1, 2.7.1.2 | DS996842_1_203 | -
dATP:D-mannose 6-phosphotransferase | dATP + ALPHA-D-MANNOSE -> H+ + D-mannose-6-phosphate + dADP | cytosol | 2.7.1.1, 2.7.1.2 | DS996842_1_203 | -
dATP:D-mannose 6-phosphotransferase | dATP + beta-D-Mannose -> H+ + D-mannose-6-phosphate + dADP | cytosol | 2.7.1.1, 2.7.1.2 | DS996842_1_203 | -
ATP:D-glucosamine 6-phosphotransferase | ATP + beta-D-Glucosamine -> H+ + ADP + D-Glucosamine phosphate | cytosol | 2.7.1.1, 2.7.1.2 | DS996842_1_203 | -
ITP:D-glucosamine 6-phosphotransferase | ITP + beta-D-Glucosamine -> H+ + IDP + D-Glucosamine phosphate | cytosol | 2.7.1.1, 2.7.1.2 | DS996842_1_203 | -
dATP:D-glucosamine 6-phosphotransferase | dATP + beta-D-Glucosamine -> H+ + D-Glucosamine phosphate + dADP | cytosol | 2.7.1.1, 2.7.1.2 | DS996842_1_203 | -
R06102 | H2O + 6-Phosphosucrose -> 6-O-phosphonato-alpha-D-glucopyranose + FRUCTOSE | cytosol | 3.2.1.26, 3.2.1.48 | DS996841_1_460 | -
sucrose alpha-glucohydrolase | H2O + Sucrose -> D-Fructose + ALPHA-D-GLUCOSE | cytosol | 3.2.1.26, 3.2.1.48 | DS996841_1_460 | -

Genes: DS996842_1_203, DS996842_1_338, DS996841_1_460

Subsystem: sucrose degradation III (sucrose invertase)